Ether lipid metabolism in Escherichia coli O157:H7 str. Sakai
Subsystem of Path2Models BMID000000141309, a genome-scale metabolic model of Escherichia coli O157:H7 str. Sakai. It holds 4 reactions and 1 gene.
The model assigns no subsystems; reactions are grouped by the KEGG pathway of their KEGG reaction, so a group may be only a fragment of its pathway. Arrows are two-way because the pipeline did not curate directions.

reaction | equation | compartment | EC | gene rule | PMID
MNXR47457_i: Plasmanylcholine 2-acylhydrolase | 1-alkyl-sn-glycero-3-phosphocholine + fatty acid anion ⇌ 2-acyl-1-alkyl-sn-glycero-3-phosphocholine + H2O | intracellular | 3.1.1.4 | ECs4751 | -
MNXR7814_i: Acyl-CoA:1-alkyl-sn-glycero-3-phosphocholine O-acyltransferase | 1-alkyl-sn-glycero-3-phosphocholine + acyl-CoA ⇌ CoA + 2-acyl-1-alkyl-sn-glycero-3-phosphocholine | intracellular | 2.3.1.23, 2.3.1.63 | ECs4751 | -
MNXR36416_i: Plasmenylethanolamine 2-acylhydrolase | 1-(alk-1-enyl)-sn-glycero-3-phosphoethanolamine + fatty acid anion ⇌ 1-(alk-1-enyl)-2-acyl-sn-glycero-3-phosphoethanolamine + H2O | intracellular | 3.1.1.4 | ECs4751 | -
MNXR26371_i: Acyl-CoA:1-alkenylglycerophosphoethanolamine O-acyltransferase | CoA + 1-(alk-1-enyl)-2-acyl-sn-glycero-3-phosphoethanolamine ⇌ acyl-CoA + 1-(alk-1-enyl)-sn-glycero-3-phosphoethanolamine | intracellular | 2.3.1.121 | ECs4751 | -